SRR9274824.asm1 (Gibbons-Lab/2021_microbiome_course_data): Histidine metabolism
Organism: an organism or community that the file does not name
16 reactions and 13 genes.
The model file names no subsystems; reactions are grouped by the subsystem or pathway that their identifiers have in BiGG, VMH, KEGG or MetaCyc, so a group may be only a fragment of its pathway.

1. Phosphoribosylpyrophosphate synthetase, EC 2.7.6.1
   ATP + Alpha-D-Ribose 5-phosphate <-> AMP + H+ + 5-Phospho-alpha-D-ribose 1-diphosphate  (cytosol)
   Genes: k141_24_77 or k141_42_189
   MetaNetX MNXR103215

2. ATP phosphoribosyltransferase, EC 2.4.2.17
   ATP + 5-Phospho-alpha-D-ribose 1-diphosphate -> Diphosphate + 1-(5-Phosphoribosyl)-ATP  (cytosol)
   Genes: k141_51_10
   Rhea 18473, 18474; KEGG R01071; MetaNetX MNXR96132

3. Phosphoribosyl-ATP pyrophosphatase, EC 3.6.1.31
   H2O + 1-(5-Phosphoribosyl)-ATP -> H+ + Diphosphate + 1-(5-Phosphoribosyl)-AMP  (cytosol)
   Genes: k141_48_42 or k141_51_11 or k141_6_9
   Rhea 22828, 22829; KEGG R04035; MetaNetX MNXR103155

4. Phosphoribosyl-AMP cyclohydrolase, EC 3.5.4.19
   H2O + 1-(5-Phosphoribosyl)-AMP -> 1-(5-Phosphoribosyl)-5-[(5-phosphoribosylamino)methylideneamino]imidazole-4-carboxamide  (cytosol)
   Genes: k141_48_42 or k141_6_9
   Rhea 20049, 20050; KEGG R04037; MetaNetX MNXR103154

5. 1-(5-phosphoribosyl)-5-[(5-phosphoribosylamino)methylideneamino)imidazole-4-carboxamide isomerase, EC 5.3.1.16
   1-(5-Phosphoribosyl)-5-[(5-phosphoribosylamino)methylideneamino]imidazole-4-carboxamide <-> 5-[(5-phospho-1-deoxyribulos-1-ylamino)methylideneamino]-1-(5-phosphoribosyl)imidazole-4-carboxamide  (cytosol)
   Genes: k141_48_37 or k141_6_10
   Rhea 15469, 15470; KEGG R04640; MetaNetX MNXR103169

6. Imidazole-glycerol-3-phosphate synthase, EC 2.4.2.-, 4.1.3.-
   L-Glutamine + 5-[(5-phospho-1-deoxyribulos-1-ylamino)methylideneamino]-1-(5-phosphoribosyl)imidazole-4-carboxamide -> 5-Amino-1-(5-Phospho-D-ribosyl)imidazole-4-carboxamide + D-erythro-1-(Imidazol-4-yl)glycerol 3-phosphate + L-Glutamate + H+  (cytosol)
   Genes: k141_6_10 or (k141_48_38 and k141_6_10)
   Rhea 24793, 24794; KEGG R04558; MetaNetX MNXR100811

7. Imidazoleglycerol-phosphate dehydratase, EC 4.2.1.19
   D-erythro-1-(Imidazol-4-yl)glycerol 3-phosphate -> H2O + 3-(Imidazol-4-yl)-2-oxopropyl phosphate  (cytosol)
   Genes: k141_48_40
   Rhea 11040, 11041; KEGG R03457; MetaNetX MNXR100813

8. Histidinol-phosphate transaminase, EC 2.6.1.9
   L-Glutamate + 3-(Imidazol-4-yl)-2-oxopropyl phosphate -> 2-Oxoglutarate + L-Histidinol phosphate  (cytosol)
   Genes: k141_42_12 or k141_48_38 or k141_48_41
   Rhea 23744, 23745; KEGG R03243; MetaNetX MNXR95852

9. Histidinol-phosphatase, EC 3.1.3.15
   H2O + L-Histidinol phosphate -> L-Histidinol + Phosphate  (cytosol)
   Genes: k141_48_40
   Rhea 14465, 14466; KEGG R03013; MetaNetX MNXR100642

10. Histidinol dehydrogenase, cytosol, EC 1.1.1.23
   H2O + L-Histidinol + 2 NAD+ -> 3 H+ + L-Histidine + 2 NADH  (cytosol)
   Genes: k141_48_42
   Rhea 20641, 20642; KEGG R01158; MetaNetX MNXR100587

11. Histidase r, EC 4.3.1.3
   L-Histidine -> Ammonium + Urocanate  (cytosol)
   Genes: k141_4_5
   Rhea 21232, 21233; KEGG R01168; MetaNetX MNXR100639

12. Urocanase, EC 4.2.1.49
   H2O + Urocanate -> 4-Imidazolone-5-propanoate  (cytosol)
   Rhea 13101, 13102; KEGG R02914; MetaNetX MNXR105150

13. Imidazolonepropionase, EC 3.5.2.7
   4-Imidazolone-5-propanoate + H2O -> N-Formimidoyl-L-glutamate  (cytosol)
   Rhea 23660, 23661; KEGG R02288; MetaNetX MNXR100896

14. Histidinol dehydrogenase, EC 1.1.1.23
   H2O + L-Histidinol + 2 NAD+ -> 3 H+ + L-Histidine + 2 NADH  (cytosol)
   Genes: k141_48_42
   Rhea 20641, 20642; KEGG R01158; MetaNetX MNXR100587

15. Histidinol dehydrogenase step (Histidinal forming)
   L-Histidinol + NAD+ <-> H+ + L-histidinal + NADH  (cytosol)
   Genes: k141_48_42

16. Histidinol dehydrogenase (histidine forming)
   H2O + L-histidinal + NAD+ -> 2 H+ + L-Histidine + NADH  (cytosol)
   Genes: k141_48_42